Lactobacillus casei UW1 (Tjmoutinho/Lactobacillus): Amino sugar and nucleotide sugar metabolism
Organism: Lacticaseibacillus casei UW1
13 reactions and 15 genes.
The model file names no subsystems; reactions are grouped by the subsystem or pathway that their identifiers have in BiGG, VMH, KEGG or MetaCyc, so a group may be only a fragment of its pathway.

reaction | equation | compartment | EC | gene rule | PMID
CDP-3,6-dideoxy-D-glucose 2-epimerase | CDPparatose ⇌ CDPtyvelose | cytosol | 5.1.3.10 | 1051660_._3_._peg_._2030 | -
N-Acetyl-D-glucosamine 1-phosphate 1,6-phosphomutase | N-Acetyl-D-glucosamine 6-phosphate ⇌ N-Acetyl-D-glucosamine1-phosphate | cytosol | 5.4.2.3 | 1051660_._3_._peg_._256 or 1051660_._3_._peg_._257 | -
UTP:N-acetyl-alpha-D-glucosamine-1-phosphate uridylyltransferase | UTP + N-Acetyl-D-glucosamine1-phosphate ⇌ PPi + UDP-N-acetylglucosamine | cytosol | 2.7.7.23 | (1051660_._3_._peg_._2587 and 1051660_._3_._peg_._2587) or 1051660_._3_._peg_._2833 | -
UDP-N-acetyl-D-glucosamine 2-epimerase | H2O + UDP-N-acetylglucosamine → UDP + N-Acetyl-D-mannosamine | cytosol | 3.2.1.183, 5.1.3.14 | 1051660_._3_._peg_._2030 | -
UDP-N-acetyl-D-glucosamine 4-epimerase | UDP-N-acetylglucosamine ⇌ UDP-N-acetyl-D-galactosamine | cytosol | 5.1.3.2, 5.1.3.7 | 1051660_._3_._peg_._2035 or 1051660_._3_._peg_._615 | -
UDP-N-acetyl-D-glucosamine 2-epimerase | UDP-N-acetylglucosamine ⇌ UDP-N-acetyl-D-mannosamine | cytosol | 5.1.3.14 | 1051660_._3_._peg_._2030 | -
Phosphoenolpyruvate:UDP-N-acetyl-D-glucosamine 1-carboxyvinyl-transferase | UDP-N-acetylglucosamine + Phosphoenolpyruvate ⇌ Phosphate + UDP-N-acetylglucosamine enolpyruvate | cytosol | 2.5.1.7 | 1051660_._3_._peg_._2571 | -
UDP-N-acetylmuramate:NADP+ oxidoreductase | NADP + UDP-MurNAc ⇌ NADPH + H+ + UDP-N-acetylglucosamine enolpyruvate | cytosol | 1.1.1.158, 1.3.1.98 | 1051660_._3_._peg_._991 | -
N-Acetyl-D-glucosamine-6-phosphate amidohydrolase | H2O + N-Acetyl-D-glucosamine 6-phosphate ⇌ Acetate + D-Glucosamine phosphate | cytosol | 3.5.1.25 | 1051660_._3_._peg_._1856 or 1051660_._3_._peg_._268 | -
D-glucosamine-6-phosphate aminohydrolase (ketol isomerizing) | H2O + D-Glucosamine phosphate → NH3 + D-fructose-6-phosphate | cytosol | 3.5.99.6 | 1051660_._3_._peg_._2860 | -
D-Glucosamine 1-phosphate 1,6-phosphomutase | D-Glucosamine1-phosphate ⇌ D-Glucosamine phosphate | cytosol | 5.4.2.10 | 1051660_._3_._peg_._1011 or 1051660_._3_._peg_._929 | -
Acetyl-CoA:D-glucosamine-1-phosphate N-acetyltransferase | Acetyl-CoA + D-Glucosamine1-phosphate → CoA + H+ + N-Acetyl-D-glucosamine1-phosphate | cytosol | 2.3.1.157 | 1051660_._3_._peg_._2587 and 1051660_._3_._peg_._2587 | -
ATP:D-galacturonate 1-phosphotransferase | ATP + D-Galacturonate ⇌ ADP + H+ + D-Galacturonate 1-phosphate | cytosol | 2.7.1.44 | 1051660_._3_._peg_._1719 | -